Biosynthesis of secondary metabolites - Thermococcus nautili
KEGG pathway tnu01110
Organism: Thermococcus nautili (Prokaryotes > Archaea > Methanobacteriota > Thermococcus)
Genes are placed on KEGG's reference pathway by orthology. The organism may not use every step.
Class: Pathway map

C5 isoprenoid biosynthesis, mevalonate pathway, archaea (module M00849, complete in this genome)
(1) Acetyl-CoA <=> Acetoacetyl-CoA. 2 Acetyl-CoA <=> CoA + Acetoacetyl-CoA (R00238, EC 2.3.1.9). Catalysed by acetyl-CoA C-acetyltransferase: BD01_1729.
(2) Acetoacetyl-CoA + Acetyl-CoA <=> (S)-3-Hydroxy-3-methylglutaryl-CoA. (S)-3-Hydroxy-3-methylglutaryl-CoA + CoA <=> Acetyl-CoA + H2O + Acetoacetyl-CoA (R01978, EC 2.3.3.10). Catalysed by hydroxymethylglutaryl-CoA synthase: BD01_1730.
(3) (S)-3-Hydroxy-3-methylglutaryl-CoA <=> (R)-Mevalonate. (R)-Mevalonate + CoA + 2 NADP+ <=> (S)-3-Hydroxy-3-methylglutaryl-CoA + 2 NADPH + 2 H+ (R02082, EC 1.1.1.34). Catalysed by hydroxymethylglutaryl-CoA reductase (NADPH): BD01_0308.
(4) (R)-Mevalonate <=> (R)-5-Phosphomevalonate. ATP + (R)-Mevalonate <=> ADP + (R)-5-Phosphomevalonate (R02245, EC 2.7.1.36). Catalysed by mevalonate kinase: BD01_2226.
(5) (R)-5-Phosphomevalonate <=> trans-Anhydromevalonate 5-phosphate. (R)-5-Phosphomevalonate <=> trans-Anhydromevalonate 5-phosphate + H2O (R12894, EC 4.2.1.182). Catalysed by phosphomecalonate degydratase small subunit: BD01_0420; phosphomecalonate degydratase large subunit: BD01_0421.
(6) trans-Anhydromevalonate 5-phosphate <=> Isopentenyl phosphate. trans-Anhydromevalonate 5-phosphate <=> Isopentenyl phosphate + CO2 (R12895, EC 4.1.1.126). Catalysed by flavin prenyltransferase: BD01_0554; anhydromevalonate phosphate decarboxylase: BD01_0317.
(7) From the product of step 3: (R)-Mevalonate <=> (R)-Mevalonate 3-phosphate. Reaction R10779. No gene is listed for this step.
(8) (R)-Mevalonate 3-phosphate <=> (R)-Mevalonate 3,5-bisphosphate. Reaction R10780. No gene is listed for this step.
(9) (R)-Mevalonate 3,5-bisphosphate <=> Isopentenyl phosphate. Reaction R10781. No gene is listed for this step.
(10) Isopentenyl phosphate <=> Isopentenyl diphosphate. ATP + Isopentenyl phosphate <=> ADP + Isopentenyl diphosphate (R10093, EC 2.7.4.26). Catalysed by isopentenyl phosphate kinase: BD01_2227.
(11) Isopentenyl diphosphate <=> Dimethylallyl diphosphate (R01123, EC 5.3.3.2). Catalysed by isopentenyl-diphosphate Delta-isomerase: BD01_2229.

dTDP-L-Rha biosynthesis, Glc-1P => dTDP-L-Rha (module M00793, complete in this genome)
(1) D-Glucose 1-phosphate <=> dTDP-glucose. dTTP + D-Glucose 1-phosphate <=> Diphosphate + dTDP-glucose (R02328, EC 2.7.7.24). Catalysed by glucose-1-phosphate thymidylyltransferase: BD01_1484; UDP-N-acetylglucosamine diphosphorylase / glucose-1-phosphate thymidylyltransferase / UDP-N-acetylgalactosamine diphosphorylase / glucosamine-1-phosphate N-acetyltransferase / galactosamine-1-phosphate N-acetyltransferase: BD01_0352.
(2) dTDP-glucose <=> dTDP-4-oxo-6-deoxy-D-glucose. dTDP-glucose <=> dTDP-4-oxo-6-deoxy-D-glucose + H2O (R06513, EC 4.2.1.46). Catalysed by dTDP-glucose 4,6-dehydratase: BD01_1485.
(3) dTDP-4-oxo-6-deoxy-D-glucose <=> dTDP-4-dehydro-beta-L-rhamnose (R06514, EC 5.1.3.13). Catalysed by dTDP-4-dehydrorhamnose 3,5-epimerase: BD01_1486.
(4) dTDP-4-dehydro-beta-L-rhamnose <=> dTDP-L-rhamnose. dTDP-L-rhamnose + NADP+ <=> dTDP-4-dehydro-beta-L-rhamnose + NADPH + H+ (R02777, EC 1.1.1.133). Catalysed by dTDP-4-dehydrorhamnose reductase: BD01_1487.

C10-C20 isoprenoid biosynthesis, bacteria (module M00364, complete in this genome)
(1) Dimethylallyl diphosphate + Isopentenyl diphosphate <=> Geranyl diphosphate. Dimethylallyl diphosphate + Isopentenyl diphosphate <=> Diphosphate + Geranyl diphosphate (R01658, EC 2.5.1.1). Catalysed by geranylgeranyl diphosphate synthase, type I: BD01_2232.
(2) Geranyl diphosphate + Isopentenyl diphosphate <=> trans,trans-Farnesyl diphosphate. Geranyl diphosphate + Isopentenyl diphosphate <=> Diphosphate + trans,trans-Farnesyl diphosphate (R02003, EC 2.5.1.10). Catalysed by geranylgeranyl diphosphate synthase, type I: BD01_2232.
(3) trans,trans-Farnesyl diphosphate + Isopentenyl diphosphate <=> Geranylgeranyl diphosphate. trans,trans-Farnesyl diphosphate + Isopentenyl diphosphate <=> Diphosphate + Geranylgeranyl diphosphate (R02061, EC 2.5.1.29). Catalysed by geranylgeranyl diphosphate synthase, type I: BD01_2232.

Riboflavin biosynthesis, plants and bacteria, GTP => riboflavin/FMN/FAD (module M00125, partly present)
(1) GTP <=> 2,5-Diamino-6-(5-phospho-D-ribosylamino)pyrimidin-4(3H)-one. GTP + 4 H2O <=> Formate + 2,5-Diamino-6-(5-phospho-D-ribosylamino)pyrimidin-4(3H)-one + 2 Orthophosphate (R00425, EC 3.5.4.25). Catalysed by 3,4-dihydroxy 2-butanone 4-phosphate synthase / GTP cyclohydrolase II: BD01_0506.
(2) 2,5-Diamino-6-(5-phospho-D-ribosylamino)pyrimidin-4(3H)-one <=> 5-Amino-6-(5'-phosphoribosylamino)uracil. 2,5-Diamino-6-(5-phospho-D-ribosylamino)pyrimidin-4(3H)-one + H2O <=> 5-Amino-6-(5'-phosphoribosylamino)uracil + Ammonia (R03459, EC 3.5.4.26). Catalysed by diaminohydroxyphosphoribosylaminopyrimidine deaminase / 5-amino-6-(5-phosphoribosylamino)uracil reductase: BD01_0504.
(3) 5-Amino-6-(5'-phosphoribosylamino)uracil <=> 5-Amino-6-(5'-phospho-D-ribitylamino)uracil. 5-Amino-6-(5'-phospho-D-ribitylamino)uracil + NADP+ <=> 5-Amino-6-(5'-phosphoribosylamino)uracil + NADPH + H+ (R03458, EC 1.1.1.193). Catalysed by diaminohydroxyphosphoribosylaminopyrimidine deaminase / 5-amino-6-(5-phosphoribosylamino)uracil reductase: BD01_0504.
(4) 5-Amino-6-(5'-phospho-D-ribitylamino)uracil <=> 5-Amino-6-(1-D-ribitylamino)uracil. Reaction R07280. No gene is listed for this step.
(5) New starting compound: D-Ribulose 5-phosphate <=> L-3,4-Dihydroxybutan-2-one 4-phosphate. D-Ribulose 5-phosphate <=> L-3,4-Dihydroxybutan-2-one 4-phosphate + Formate (R07281, EC 4.1.99.12). Catalysed by 3,4-dihydroxy 2-butanone 4-phosphate synthase / GTP cyclohydrolase II: BD01_0506.
(6) 5-Amino-6-(1-D-ribitylamino)uracil + L-3,4-Dihydroxybutan-2-one 4-phosphate <=> 6,7-Dimethyl-8-(D-ribityl)lumazine. 5-Amino-6-(1-D-ribitylamino)uracil + L-3,4-Dihydroxybutan-2-one 4-phosphate <=> 6,7-Dimethyl-8-(D-ribityl)lumazine + 2 H2O + Orthophosphate (R04457, EC 2.5.1.78). Catalysed by 6,7-dimethyl-8-ribityllumazine synthase: BD01_0507.
(7) 6,7-Dimethyl-8-(D-ribityl)lumazine <=> Riboflavin. 2 6,7-Dimethyl-8-(D-ribityl)lumazine <=> Riboflavin + 5-Amino-6-(1-D-ribitylamino)uracil (R00066, EC 2.5.1.9). Catalysed by riboflavin synthase: BD01_0505.
(8) Riboflavin <=> FMN. Reaction R00549. No gene is listed for this step.
(9) FMN <=> FAD. ATP + FMN <=> Diphosphate + FAD (R00161, EC 2.7.7.2). Catalysed by FAD synthetase: BD01_1620.

Further reactions
Pyruvate <=> (S)-2-Acetolactate. (S)-2-Acetolactate + CO2 <=> 2 Pyruvate (R00226, EC 2.2.1.6). Catalysed by acetolactate synthase I/III small subunit: BD01_1695.
2-Oxobutanoate <=> (S)-2-Aceto-2-hydroxybutanoate. Pyruvate + 2-Oxobutanoate <=> (S)-2-Aceto-2-hydroxybutanoate + CO2 (R08648, EC 2.2.1.6). Catalysed by acetolactate synthase I/III small subunit: BD01_1695.
3-(Imidazol-4-yl)-2-oxopropyl phosphate <=> L-Histidinol phosphate. L-Histidinol phosphate + 2-Oxoglutarate <=> 3-(Imidazol-4-yl)-2-oxopropyl phosphate + L-Glutamate (R03243, EC 2.6.1.9). Catalysed by histidinol-phosphate aminotransferase: BD01_0572.
L-Glutamate <=> L-Glutamyl-tRNA(Glu). tRNA(Glu) + L-Glutamate + ATP <=> L-Glutamyl-tRNA(Glu) + Diphosphate + AMP (R05578, EC 6.1.1.17). Catalysed by glutamyl-tRNA synthetase: BD01_0031.
D-Ribulose 1,5-bisphosphate <=> 2-Phosphoglycolate + 3-Phospho-D-glycerate. D-Ribulose 1,5-bisphosphate + Oxygen <=> 3-Phospho-D-glycerate + 2-Phosphoglycolate (R03140, EC 4.1.1.39). Catalysed by ribulose-bisphosphate carboxylase large chain: BD01_1640.
2-Phosphoglycolate <=> Glycolate. 2-Phosphoglycolate + H2O <=> Glycolate + Orthophosphate (R01334, EC 3.1.3.18). Catalysed by phosphoglycolate phosphatase: BD01_0238.
Glyoxylate + L-Glutamate <=> 2-Oxoglutarate + Glycine. Glycine + 2-Oxoglutarate <=> Glyoxylate + L-Glutamate (R00372, EC 2.6.1.-). Catalysed by 2-aminoadipate transaminase: BD01_1734.
Glycine <=> L-Serine. 5,10-Methylenetetrahydrofolate + Glycine + H2O <=> Tetrahydrofolate + L-Serine (R00945, EC 2.1.2.1). Catalysed by glycine hydroxymethyltransferase: BD01_0608.
Hydroxypyruvate <=> D-Glycerate. D-Glycerate + NAD+ <=> Hydroxypyruvate + NADH + H+ (R01388, EC 1.1.1.26). Catalysed by glyoxylate reductase: BD01_0536, BD01_0635.
Glycine <=> Ammonia. Glycine + Tetrahydrofolate + NAD+ <=> 5,10-Methylenetetrahydrofolate + Ammonia + CO2 + NADH + H+ (R01221, EC 1.4.1.27). Catalysed by glycine cleavage system P protein (glycine dehydrogenase) subunit 1: BD01_0059; glycine cleavage system P protein (glycine dehydrogenase) subunit 2: BD01_0058; glycine cleavage system T protein (aminomethyltransferase): BD01_1959; glycine cleavage system H protein: BD01_1686.
4-Hydroxy-3-polyprenylbenzoate <=> 2-Polyprenylphenol. 2-Polyprenylphenol + CO2 <=> 4-Hydroxy-3-polyprenylbenzoate (R04985, EC 4.1.1.98). Catalysed by flavin prenyltransferase: BD01_0554.
D-Fructose 6-phosphate <=> D-Mannose 6-phosphate. D-Mannose 6-phosphate <=> D-Fructose 6-phosphate (R00772, EC 5.3.1.8). Catalysed by mannose-1-phosphate guanylyltransferase / mannose-6-phosphate isomerase: BD01_0154.
D-Mannose 6-phosphate <=> D-Mannose 1-phosphate (R01818, EC 5.4.2.8). Catalysed by phosphomannomutase / phosphoglucomutase: BD01_0155.
D-Mannose 1-phosphate <=> GDP-mannose. GTP + D-Mannose 1-phosphate <=> Diphosphate + GDP-mannose (R00885, EC 2.7.7.13). Catalysed by mannose-1-phosphate guanylyltransferase: BD01_0025, BD01_0768; mannose-1-phosphate guanylyltransferase / mannose-6-phosphate isomerase: BD01_0154.
Indoleglycerol phosphate <=> Indole. Indoleglycerol phosphate <=> Indole + D-Glyceraldehyde 3-phosphate (R02340, EC 4.2.1.20). Catalysed by tryptophan synthase beta chain: BD01_2251.
L-Methionine <=> S-Adenosyl-L-methionine. Orthophosphate + Diphosphate + S-Adenosyl-L-methionine <=> ATP + L-Methionine + H2O (R00177, EC 2.5.1.6). Catalysed by S-adenosylmethionine synthetase: BD01_0453.
ADP-glucose <=> Amylose. ADP-glucose + Amylose <=> ADP + Amylose (R02421, EC 2.4.1.242). Catalysed by glycogen synthase: BD01_1443.
Amylose <=> Starch (R02110, EC 2.4.1.18). Catalysed by 1,4-alpha-glucan branching enzyme: BD01_2259.
Ammonia <=> L-Glutamine. ATP + L-Glutamate + Ammonia <=> ADP + Orthophosphate + L-Glutamine (R00253, EC 6.3.1.2). Catalysed by glutamine synthetase: BD01_1425.
Carbamoyl phosphate <=> L-Citrulline. Carbamoyl phosphate + L-Ornithine <=> Orthophosphate + L-Citrulline (R01398, EC 2.1.3.3). Catalysed by ornithine carbamoyltransferase: BD01_0270.
Indoleglycerol phosphate <=> L-Tryptophan. L-Serine + Indoleglycerol phosphate <=> L-Tryptophan + D-Glyceraldehyde 3-phosphate + H2O (R02722, EC 4.2.1.20). Catalysed by tryptophan synthase beta chain: BD01_2251.
3-Methyl-2-oxobutanoic acid <=> 2-Dehydropantoate. 5,10-Methylenetetrahydrofolate + 3-Methyl-2-oxobutanoic acid + H2O <=> Tetrahydrofolate + 2-Dehydropantoate (R01226, EC 2.1.2.11). Catalysed by 3-methyl-2-oxobutanoate hydroxymethyltransferase: BD01_0998.
2-Dehydropantoate <=> (R)-Pantoate. (R)-Pantoate + NADP+ <=> 2-Dehydropantoate + NADPH + H+ (R02472, EC 1.1.1.169). Catalysed by 2-dehydropantoate 2-reductase: BD01_1928.
L-Aspartate <=> beta-Alanine. L-Aspartate <=> beta-Alanine + CO2 (R00489, EC 4.1.1.11). Catalysed by tyrosine decarboxylase / aspartate 1-decarboxylase: BD01_1348.
L-Aspartate 4-semialdehyde <=> L-Homoserine. L-Homoserine + NAD+ <=> L-Aspartate 4-semialdehyde + NADH + H+ (R01773, EC 1.1.1.3). Catalysed by homoserine dehydrogenase: BD01_2086.
L-Aspartate 4-semialdehyde <=> L-Homoserine. L-Homoserine + NADP+ <=> L-Aspartate 4-semialdehyde + NADPH + H+ (R01775, EC 1.1.1.3). Catalysed by homoserine dehydrogenase: BD01_2086.
O-Phospho-L-homoserine <=> L-Threonine. O-Phospho-L-homoserine + H2O <=> L-Threonine + Orthophosphate (R01466, EC 4.2.3.1). Catalysed by threonine synthase: BD01_1233, BD01_1642, BD01_2223.
Phenylpyruvate <=> L-Phenylalanine. L-Phenylalanine + 2-Oxoglutarate <=> Phenylpyruvate + L-Glutamate (R00694, EC 2.6.1.1, 2.6.1.9). Catalysed by aspartate aminotransferase: BD01_1614; histidinol-phosphate aminotransferase: BD01_0572.
Acetate <=> Acetyl-CoA. ATP + Acetate + CoA <=> AMP + Diphosphate + Acetyl-CoA (R00235, EC 6.2.1.1). Catalysed by acetyl-CoA synthetase: BD01_0110.
Malonyl-CoA <=> Dodecanoyl-[acyl-carrier protein]. Malonyl-CoA + Acetyl-CoA <=> Dodecanoyl-[acyl-carrier protein] (R11671). Catalysed by 3-oxoacyl-[acyl-carrier protein] reductase: BD01_0651.
L-Aspartate <=> Oxaloacetate. L-Aspartate + 2-Oxoglutarate <=> Oxaloacetate + L-Glutamate (R00355, EC 2.6.1.1). Catalysed by aspartate aminotransferase: BD01_1614.
Glycerone phosphate <=> sn-Glycerol 1-phosphate. sn-Glycerol 1-phosphate + NAD+ <=> Glycerone phosphate + NADH + H+ (R05679, EC 1.1.1.261). Catalysed by glycerol-1-phosphate dehydrogenase [NAD(P)+]: BD01_1029.
sn-Glycerol 1-phosphate <=> 3-(O-Geranylgeranyl)-sn-glycerol 1-phosphate. Geranylgeranyl diphosphate + sn-Glycerol 1-phosphate <=> Diphosphate + 3-(O-Geranylgeranyl)-sn-glycerol 1-phosphate (R04158, EC 2.5.1.41). Catalysed by phosphoglycerol geranylgeranyltransferase: BD01_0972.
3-(O-Geranylgeranyl)-sn-glycerol 1-phosphate <=> 2,3-Bis-(O-geranylgeranyl)-sn-glycerol 1-phosphate. Geranylgeranyl diphosphate + 3-(O-Geranylgeranyl)-sn-glycerol 1-phosphate <=> Diphosphate + 2,3-Bis-(O-geranylgeranyl)-sn-glycerol 1-phosphate (R04520, EC 2.5.1.42). Catalysed by geranylgeranylglycerol-phosphate geranylgeranyltransferase: BD01_2040.
2,3-Bis-(O-geranylgeranyl)-sn-glycerol 1-phosphate <=> CDP-2,3-bis-(O-geranylgeranyl)-sn-glycerol. CTP + 2,3-Bis-(O-geranylgeranyl)-sn-glycerol 1-phosphate <=> Diphosphate + CDP-2,3-bis-(O-geranylgeranyl)-sn-glycerol (R08966, EC 2.7.7.67). Catalysed by CDP-2,3-bis-(O-geranylgeranyl)-sn-glycerol synthase: BD01_1847.
2,3-Bis-(O-geranylgeranyl)-sn-glycerol 1-phosphate <=> 2,3-Bis-(O-phytanyl)-sn-glycerol 1-phosphate. 2,3-Bis-(O-phytanyl)-sn-glycerol 1-phosphate + 8 NAD+ <=> 2,3-Bis-(O-geranylgeranyl)-sn-glycerol 1-phosphate + 8 NADH + 8 H+ (R10325, EC 1.3.1.101). Catalysed by digeranylgeranylglycerophospholipid reductase: BD01_0182.
2,3-Bis-(O-geranylgeranyl)-sn-glycerol 1-phosphate <=> 2,3-Bis-(O-phytanyl)-sn-glycerol 1-phosphate. 2,3-Bis-(O-phytanyl)-sn-glycerol 1-phosphate + 8 NADP+ <=> 2,3-Bis-(O-geranylgeranyl)-sn-glycerol 1-phosphate + 8 NADPH + 8 H+ (R10326, EC 1.3.1.101). Catalysed by digeranylgeranylglycerophospholipid reductase: BD01_0182.
2,3-Bis-(O-geranylgeranyl)-sn-glycerol 1-phosphate <=> 2,3-Bis-(O-phytanyl)-sn-glycerol 1-phosphate. 2,3-Bis-(O-phytanyl)-sn-glycerol 1-phosphate + Acceptor <=> 2,3-Bis-(O-geranylgeranyl)-sn-glycerol 1-phosphate + Reduced acceptor (R10331, EC 1.3.7.11). Catalysed by digeranylgeranylglycerophospholipid reductase: BD01_0182.
Glycerone phosphate <=> sn-Glycerol 1-phosphate. sn-Glycerol 1-phosphate + NADP+ <=> Glycerone phosphate + NADPH + H+ (R05680, EC 1.1.1.261). Catalysed by glycerol-1-phosphate dehydrogenase [NAD(P)+]: BD01_1029.
Pyruvate <=> Phosphoenolpyruvate. ATP + Pyruvate + H2O <=> AMP + Phosphoenolpyruvate + Orthophosphate (R00199, EC 2.7.9.2). Catalysed by pyruvate, water dikinase: BD01_0090.
Pyruvate <=> Phosphoenolpyruvate. ATP + Pyruvate <=> ADP + Phosphoenolpyruvate (R00200, EC 2.7.1.40). Catalysed by pyruvate kinase: BD01_0552.
Pyruvate <=> Acetyl-CoA. 2 Reduced ferredoxin + Acetyl-CoA + CO2 + 2 H+ <=> 2 Oxidized ferredoxin + Pyruvate + CoA (R01196, EC 1.2.7.1, 1.2.7.11). Catalysed by pyruvate ferredoxin oxidoreductase alpha subunit: BD01_1946; pyruvate ferredoxin oxidoreductase beta subunit: BD01_1947; pyruvate ferredoxin oxidoreductase delta subunit: BD01_1945; 2-oxoglutarate/2-oxoacid ferredoxin oxidoreductase subunit alpha: BD01_0793, BD01_0798; 2-oxoglutarate/2-oxoacid ferredoxin oxidoreductase subunit beta: BD01_0794, BD01_0799; 2-oxoisovalerate/pyruvate ferredoxin oxidoreductase gamma subunit: BD01_1941.
Oxaloacetate <=> Phosphoenolpyruvate. GTP + Oxaloacetate <=> GDP + Phosphoenolpyruvate + CO2 (R00431, EC 4.1.1.32). Catalysed by phosphoenolpyruvate carboxykinase (GTP): BD01_0027.
Oxaloacetate <=> Phosphoenolpyruvate. ITP + Oxaloacetate <=> IDP + Phosphoenolpyruvate + CO2 (R00726, EC 4.1.1.32). Catalysed by phosphoenolpyruvate carboxykinase (GTP): BD01_0027.
4-Coumarate <=> 4-Hydroxystyrene. 4-Coumarate <=> 4-Hydroxystyrene + CO2 (R02952, EC 4.1.1.102). Catalysed by flavin prenyltransferase: BD01_0554.
L-Tyrosine <=> 3-(4-Hydroxyphenyl)pyruvate. L-Tyrosine + 2-Oxoglutarate <=> 3-(4-Hydroxyphenyl)pyruvate + L-Glutamate (R00734, EC 2.6.1.1, 2.6.1.9). Catalysed by aspartate aminotransferase: BD01_1614; histidinol-phosphate aminotransferase: BD01_0572.
L-Tyrosine <=> Tyramine. L-Tyrosine <=> Tyramine + CO2 (R00736, EC 4.1.1.25). Catalysed by tyrosine decarboxylase / aspartate 1-decarboxylase: BD01_1348.
2-Oxoglutarate <=> Succinyl-CoA. 2 Reduced ferredoxin + Succinyl-CoA + CO2 + 2 H+ <=> 2 Oxidized ferredoxin + 2-Oxoglutarate + CoA (R01197, EC 1.2.7.11, 1.2.7.3). Catalysed by 2-oxoglutarate/2-oxoacid ferredoxin oxidoreductase subunit alpha: BD01_0793, BD01_0798; 2-oxoglutarate/2-oxoacid ferredoxin oxidoreductase subunit beta: BD01_0794, BD01_0799; 2-oxoglutarate ferredoxin oxidoreductase subunit delta: BD01_0792; 2-oxoglutarate ferredoxin oxidoreductase subunit gamma: BD01_0797, BD01_0800.
L-Glutamate <=> 2-Oxoglutarate. 2 L-Glutamate + NADP+ <=> L-Glutamine + 2-Oxoglutarate + NADPH + H+ (R00114, EC 1.4.1.13). Catalysed by glutamate synthase (NADPH) small chain: BD01_0652, BD01_1683, BD01_1895, BD01_1980.
3-Phospho-D-glycerate <=> 3-Phospho-D-glyceroyl phosphate. ATP + 3-Phospho-D-glycerate <=> ADP + 3-Phospho-D-glyceroyl phosphate (R01512, EC 2.7.2.3). Catalysed by phosphoglycerate kinase: BD01_1068.
3-Phospho-D-glycerate <=> 3-Phosphonooxypyruvate. 3-Phospho-D-glycerate + NAD+ <=> 3-Phosphonooxypyruvate + NADH + H+ (R01513, EC 1.1.1.95). Catalysed by D-3-phosphoglycerate dehydrogenase / 2-oxoglutarate reductase: BD01_1926.
L-Serine <=> O-Phospho-L-serine. O-Phospho-L-serine + H2O <=> L-Serine + Orthophosphate (R00582, EC 3.1.3.3). Catalysed by phosphoserine phosphatase: BD01_1138.
O-Phospho-L-serine <=> 3-Phosphonooxypyruvate. O-Phospho-L-serine + 2-Oxoglutarate <=> 3-Phosphonooxypyruvate + L-Glutamate (R04173, EC 2.6.1.52). Catalysed by phosphoserine transaminase: BD01_2055.
D-Glycerate <=> 2-Phospho-D-glycerate. D-Glycerate + ATP <=> 2-Phospho-D-glycerate + ADP (R08572, EC 2.7.1.165). Catalysed by glycerate 2-kinase: BD01_1650.
2-Phospho-D-glycerate <=> Phosphoenolpyruvate. 2-Phospho-D-glycerate <=> Phosphoenolpyruvate + H2O (R00658, EC 4.2.1.11). Catalysed by enolase 1/2/3: BD01_1864, BD01_2196.
2-Phospho-D-glycerate <=> 3-Phospho-D-glycerate (R01518, EC 5.4.2.12). Catalysed by 2,3-bisphosphoglycerate-independent phosphoglycerate mutase: BD01_0264.
Ammonia <=> Carbamoyl phosphate. ATP + Ammonia + HCO3- <=> ADP + Carbamoyl phosphate + H2O (R00150, EC 2.7.2.2). Catalysed by carbamate kinase: BD01_1966.
Ammonia <=> L-Glutamine. L-Glutamine + H2O <=> L-Glutamate + Ammonia (R00256, EC 3.5.1.2). Catalysed by phosphoribosylformylglycinamidine synthase subunit PurQ / glutaminase: BD01_1744.
ATP + Glycerol <=> ADP + sn-Glycerol 3-phosphate (R00847, EC 2.7.1.30). Catalysed by glycerol kinase: BD01_0073.
ADP <=> ATP. ATP + H2O <=> ADP + Orthophosphate (R00086, EC 3.6.1.15). Catalysed by nucleoside-triphosphatase: BD01_0894.
ADP <=> ATP. ATP + NDP <=> ADP + Nucleoside triphosphate (R00331, EC 2.7.4.6). Catalysed by nucleoside-diphosphate kinase: BD01_0614.
S-Adenosylmethioninamine + Putrescine <=> Spermidine. S-Adenosylmethioninamine + Putrescine <=> 5'-Methylthioadenosine + Spermidine (R01920, EC 2.5.1.16). Catalysed by spermidine synthase: BD01_1700.
sn-Glycerol 3-phosphate <=> Glycerone phosphate. sn-Glycerol 3-phosphate + FAD <=> Glycerone phosphate + FADH2 (R00848, EC 1.1.5.3). Catalysed by glycerol-3-phosphate dehydrogenase: BD01_0070.
D-Fructose 1,6-bisphosphate <=> Glycerone phosphate + D-Glyceraldehyde 3-phosphate (R01068, EC 4.1.2.13). Catalysed by fructose 1,6-bisphosphate aldolase/phosphatase: BD01_1963; fructose-bisphosphate aldolase, class I: BD01_0842.
D-Glyceraldehyde 3-phosphate <=> Glycerone phosphate (R01015, EC 5.3.1.1). Catalysed by triosephosphate isomerase (TIM): BD01_1836.
D-Glyceraldehyde 3-phosphate <=> 3-Phospho-D-glyceroyl phosphate. D-Glyceraldehyde 3-phosphate + Orthophosphate + NAD+ <=> 3-Phospho-D-glyceroyl phosphate + NADH + H+ (R01061, EC 1.2.1.59). Catalysed by glyceraldehyde-3-phosphate dehydrogenase (NAD(P)+) (phosphorylating): BD01_0756.
D-Glyceraldehyde 3-phosphate <=> 3-Phospho-D-glyceroyl phosphate. D-Glyceraldehyde 3-phosphate + Orthophosphate + NADP+ <=> 3-Phospho-D-glyceroyl phosphate + NADPH + H+ (R01063, EC 1.2.1.59). Catalysed by glyceraldehyde-3-phosphate dehydrogenase (NAD(P)+) (phosphorylating): BD01_0756.
D-Ribose 5-phosphate <=> 5-Phospho-alpha-D-ribose 1-diphosphate. ATP + D-Ribose 5-phosphate <=> AMP + 5-Phospho-alpha-D-ribose 1-diphosphate (R01049, EC 2.7.6.1). Catalysed by ribose-phosphate pyrophosphokinase: BD01_1258.
D-Ribose 5-phosphate <=> D-Ribulose 5-phosphate (R01056, EC 5.3.1.6). Catalysed by ribose 5-phosphate isomerase A: BD01_2268.
D-Fructose 6-phosphate <=> D-Fructose 1,6-bisphosphate. D-Fructose 1,6-bisphosphate + H2O <=> D-Fructose 6-phosphate + Orthophosphate (R00762, EC 3.1.3.11). Catalysed by fructose 1,6-bisphosphate aldolase/phosphatase: BD01_1963.
D-Fructose 6-phosphate <=> D-Fructose 1,6-bisphosphate. ADP + D-Fructose 6-phosphate <=> AMP + D-Fructose 1,6-bisphosphate (R05805, EC 2.7.1.146). Catalysed by ADP-dependent phosphofructokinase/glucokinase: BD01_0151, BD01_1045.
L-2-Aminoadipate <=> 2-Oxoadipate. L-2-Aminoadipate + 2-Oxoglutarate <=> 2-Oxoadipate + L-Glutamate (R01939, EC 2.6.1.39). Catalysed by 2-aminoadipate transaminase: BD01_1734.
Indole <=> L-Tryptophan. L-Serine + Indole <=> L-Tryptophan + H2O (R00674, EC 4.2.1.20). Catalysed by tryptophan synthase beta chain: BD01_2251.
S-Adenosyl-L-methionine <=> S-Adenosylmethioninamine. S-Adenosyl-L-methionine + H+ <=> S-Adenosylmethioninamine + CO2 (R00178, EC 4.1.1.50). Catalysed by S-adenosylmethionine decarboxylase: BD01_1390.
L-Arginine <=> Agmatine. L-Arginine <=> Agmatine + CO2 (R00566, EC 4.1.1.19). Catalysed by arginine decarboxylase: BD01_1698.
Agmatine <=> Putrescine. Agmatine + H2O <=> Putrescine + Urea (R01157, EC 3.5.3.11). Catalysed by agmatinase: BD01_0221, BD01_0281.
N1-(3-Aminopropyl)agmatine <=> Spermidine. N1-(3-Aminopropyl)agmatine + H2O <=> Spermidine + Urea (R10347, EC 3.5.3.24). Catalysed by N1-aminopropylagmatine ureohydrolase: BD01_0281.
(S)-Malate <=> Fumarate. (S)-Malate <=> Fumarate + H2O (R01082, EC 4.2.1.2). Catalysed by fumarate hydratase subunit alpha: BD01_1924; fumarate hydratase subunit beta: BD01_1923.
D-Glucose 1-phosphate <=> alpha-D-Glucose 6-phosphate (R00959, EC 5.4.2.2). Catalysed by phosphomannomutase / phosphoglucomutase: BD01_0155.
alpha-D-Glucose 6-phosphate <=> beta-D-Glucose 6-phosphate (R02739, EC 5.3.1.9). Catalysed by glucose-6-phosphate isomerase, archaeal: BD01_0150.
alpha-D-Glucose 6-phosphate <=> beta-D-Fructose 6-phosphate (R02740, EC 5.3.1.9). Catalysed by glucose-6-phosphate isomerase, archaeal: BD01_0150.
alpha-D-Glucose 6-phosphate <=> D-Fructose 6-phosphate (R13199, EC 5.3.1.9). Catalysed by glucose-6-phosphate isomerase, archaeal: BD01_0150.
D-Glucose 1-phosphate <=> D-Glucose 6-phosphate (R08639, EC 5.4.2.2). Catalysed by phosphomannomutase / phosphoglucomutase: BD01_0155.
D-Glucose 6-phosphate <=> D-Fructose 6-phosphate (R00771, EC 5.3.1.9). Catalysed by glucose-6-phosphate isomerase, archaeal: BD01_0150.
D-Glucose 6-phosphate <=> 1D-myo-Inositol 3-phosphate (R07324, EC 5.5.1.4). Catalysed by myo-inositol-1-phosphate synthase: BD01_1624.
1D-myo-Inositol 3-phosphate <=> myo-Inositol. 1D-myo-Inositol 3-phosphate + H2O <=> myo-Inositol + Orthophosphate (R01187, EC 3.1.3.25). Catalysed by myo-inositol-1(or 4)-monophosphatase: BD01_1032.
Starch <=> D-Glucose 1-phosphate. Starch + Orthophosphate <=> Amylose + D-Glucose 1-phosphate (R02111, EC 2.4.1.1). Catalysed by glycogen phosphorylase: BD01_0029; 4-alpha-glucanotransferase: BD01_1353.
AMP <=> ADP. ATP + AMP <=> 2 ADP (R00127, EC 2.7.4.3). Catalysed by adenylate kinase: BD01_0965, BD01_2173, BD01_2264; adenylate kinase: BD01_1021.
IMP <=> 1-(5'-Phosphoribosyl)-5-formamido-4-imidazolecarboxamide. IMP + H2O <=> 1-(5'-Phosphoribosyl)-5-formamido-4-imidazolecarboxamide (R01127, EC 3.5.4.10). Catalysed by IMP cyclohydrolase: BD01_0509.
IMP <=> Xanthosine 5'-phosphate. IMP + NAD+ + H2O <=> Xanthosine 5'-phosphate + NADH + H+ (R01130, EC 1.1.1.205). Catalysed by IMP dehydrogenase: BD01_1305.
Xanthosine 5'-phosphate <=> Xanthosine. Xanthosine 5'-phosphate + H2O <=> Xanthosine + Orthophosphate (R02719, EC 3.1.3.5). Catalysed by 5'/3'-nucleotidase: BD01_0786.
L-Asparagine <=> L-Aspartate. L-Asparagine + H2O <=> L-Aspartate + Ammonia (R00485, EC 3.5.1.1). Catalysed by L-asparaginase: BD01_2119; L-asparaginase / beta-aspartyl-peptidase: BD01_1273.
L-Asparagine <=> L-Aspartate. ATP + L-Aspartate + L-Glutamine + H2O <=> AMP + Diphosphate + L-Asparagine + L-Glutamate (R00578, EC 6.3.5.4). Catalysed by asparagine synthase (glutamine-hydrolysing): BD01_0815.
N-Acetylornithine <=> L-Ornithine. N-Acetylornithine + H2O <=> Acetate + L-Ornithine (R00669, EC 3.5.1.16). Catalysed by acetylornithine deacetylase: BD01_0904.
5-Phosphoribosylamine <=> 5-Phospho-alpha-D-ribose 1-diphosphate. 5-Phosphoribosylamine + Diphosphate + L-Glutamate <=> L-Glutamine + 5-Phospho-alpha-D-ribose 1-diphosphate + H2O (R01072, EC 2.4.2.14). Catalysed by amidophosphoribosyltransferase: BD01_1757.
beta-D-Glucose <=> beta-D-Glucose 6-phosphate. beta-D-Glucose + ADP <=> beta-D-Glucose 6-phosphate + AMP (R09086, EC 2.7.1.147). Catalysed by ADP-dependent phosphofructokinase/glucokinase: BD01_0151, BD01_1045.
5-Phosphoribosylamine <=> 5'-Phosphoribosylglycinamide. ATP + 5-Phosphoribosylamine + Glycine <=> ADP + Orthophosphate + 5'-Phosphoribosylglycinamide (R04144, EC 6.3.4.13). Catalysed by phosphoribosylamine---glycine ligase: BD01_1748.
5'-Phosphoribosyl-N-formylglycinamide <=> 2-(Formamido)-N1-(5'-phosphoribosyl)acetamidine. ATP + 5'-Phosphoribosyl-N-formylglycinamide + L-Glutamine + H2O <=> ADP + Orthophosphate + 2-(Formamido)-N1-(5'-phosphoribosyl)acetamidine + L-Glutamate (R04463, EC 6.3.5.3). Catalysed by phosphoribosylformylglycinamidine synthase subunit PurS: BD01_1745; phosphoribosylformylglycinamidine synthase subunit PurQ / glutaminase: BD01_1744; phosphoribosylformylglycinamidine synthase subunit PurL: BD01_1743.
2-(Formamido)-N1-(5'-phosphoribosyl)acetamidine <=> Aminoimidazole ribotide. ATP + 2-(Formamido)-N1-(5'-phosphoribosyl)acetamidine <=> ADP + Orthophosphate + Aminoimidazole ribotide (R04208, EC 6.3.3.1). Catalysed by phosphoribosylformylglycinamidine cyclo-ligase: BD01_1753.
5-Carboxyamino-1-(5-phospho-D-ribosyl)imidazole <=> 1-(5-Phospho-D-ribosyl)-5-amino-4-imidazolecarboxylate (R07405, EC 5.4.99.18). Catalysed by 5-(carboxyamino)imidazole ribonucleotide mutase: BD01_1751.
1-(5-Phospho-D-ribosyl)-5-amino-4-imidazolecarboxylate <=> 1-(5'-Phosphoribosyl)-5-amino-4-(N-succinocarboxamide)-imidazole. ATP + 1-(5-Phospho-D-ribosyl)-5-amino-4-imidazolecarboxylate + L-Aspartate <=> ADP + Orthophosphate + 1-(5'-Phosphoribosyl)-5-amino-4-(N-succinocarboxamide)-imidazole (R04591, EC 6.3.2.6). Catalysed by phosphoribosylaminoimidazole-succinocarboxamide synthase: BD01_0511, BD01_1756.
1-(5'-Phosphoribosyl)-5-amino-4-(N-succinocarboxamide)-imidazole <=> 1-(5'-Phosphoribosyl)-5-amino-4-imidazolecarboxamide. 1-(5'-Phosphoribosyl)-5-amino-4-(N-succinocarboxamide)-imidazole <=> Fumarate + 1-(5'-Phosphoribosyl)-5-amino-4-imidazolecarboxamide (R04559, EC 4.3.2.2). Catalysed by adenylosuccinate lyase: BD01_0890.
1-(5'-Phosphoribosyl)-5-amino-4-imidazolecarboxamide <=> 1-(5'-Phosphoribosyl)-5-formamido-4-imidazolecarboxamide. Formate + ATP + 1-(5'-Phosphoribosyl)-5-amino-4-imidazolecarboxamide <=> ADP + Orthophosphate + 1-(5'-Phosphoribosyl)-5-formamido-4-imidazolecarboxamide (R06975, EC 6.3.4.23). Catalysed by 5-formaminoimidazole-4-carboxamide-1-(beta)-D-ribofuranosyl 5'-monophosphate synthetase: BD01_0510, BD01_1742, BD01_1747.
5'-Phosphoribosylglycinamide <=> 5'-Phosphoribosyl-N-formylglycinamide. Formate + ATP + 5'-Phosphoribosylglycinamide <=> ADP + Orthophosphate + 5'-Phosphoribosyl-N-formylglycinamide (R06974, EC 6.3.1.21). Catalysed by phosphoribosylglycinamide formyltransferase 2: BD01_1752.
alpha-D-Glucose <=> alpha-D-Glucose 6-phosphate. alpha-D-Glucose + ADP <=> alpha-D-Glucose 6-phosphate + AMP (R09085, EC 2.7.1.147). Catalysed by ADP-dependent phosphofructokinase/glucokinase: BD01_0151, BD01_1045.
UDP-glucose <=> D-Glucose 1-phosphate. UTP + D-Glucose 1-phosphate <=> Diphosphate + UDP-glucose (R00289, EC 2.7.7.9). Catalysed by UTP--glucose-1-phosphate uridylyltransferase: BD01_1331, BD01_1482.
UDP-glucose <=> Amylose. UDP-glucose + Amylose <=> UDP + Amylose (R00292, EC 2.4.1.242). Catalysed by glycogen synthase: BD01_1443.

Modules complete in this genome
C10-C20 isoprenoid biosynthesis, bacteria (M00364)
C10-C20 isoprenoid biosynthesis, archaea (M00365)
C5 isoprenoid biosynthesis, mevalonate pathway, archaea (M00849)
dTDP-L-Rha biosynthesis, Glc-1P => dTDP-L-Rha (M00793)

Related pathways
Glycolysis / Gluconeogenesis; Citrate cycle (TCA cycle); Pentose phosphate pathway; Arginine biosynthesis; Purine metabolism; Alanine, aspartate and glutamate metabolism; Glycine, serine and threonine metabolism; Cysteine and methionine metabolism; Valine, leucine and isoleucine degradation; Valine, leucine and isoleucine biosynthesis; Lysine biosynthesis; Phenylalanine, tyrosine and tryptophan biosynthesis; Novobiocin biosynthesis; Cyanoamino acid metabolism; Starch and sucrose metabolism; Streptomycin biosynthesis; Polyketide sugar unit biosynthesis; Acarbose and validamycin biosynthesis; Glycerophospholipid metabolism; Glyoxylate and dicarboxylate metabolism; Butanoate metabolism; Riboflavin metabolism; Pantothenate and CoA biosynthesis; Porphyrin metabolism; Terpenoid backbone biosynthesis
